A KEGG organism pathway
Organism: Agathobacter rectalis M104/1 (Prokaryotes > Bacteria > Clostridia > Agathobacter)
Derived from the reference map by orthology, which does not show that the pathway is active here.

[Reactions]
- Sulfate => Adenylyl sulfate. ATP + Sulfate <=> Diphosphate + Adenylyl sulfate (R00529, EC 2.7.7.4). Catalysed by sulfate adenylyltransferase subunit 1: ERE_07470; sulfate adenylyltransferase subunit 2: ERE_07480.
- Adenylyl sulfate => Sulfite. AMP + Sulfite + FAD <=> Adenylyl sulfate + FADH2 (R08553, EC 1.8.99.2). Catalysed by adenylylsulfate reductase, subunit A: ERE_07500; adenylylsulfate reductase, subunit B: ERE_07490.
- Hydrogen sulfide => L-Cysteine. O-Acetyl-L-serine + Hydrogen sulfide <=> L-Cysteine + Acetate (R00897, EC 2.5.1.47). Catalysed by cysteine synthase: ERE_07550.

The pathway described above: Sulfur cycle - Agathobacter rectalis M104/1
KEGG pathway era01320
Class: Pathway map

[Modules complete in this genome]
- Cysteine biosynthesis, serine => cysteine (M00021)
